Galactose metabolism in Halopiger xanaduensis (strain DSM 18323 / JCM 14033 / SH-6)
Subsystem of Path2Models BMID000000141626, a genome-scale metabolic model of Halopiger xanaduensis (strain DSM 18323 / JCM 14033 / SH-6). It holds 16 reactions and 30 genes.
The model assigns no subsystems; reactions are grouped by the KEGG pathway of their KEGG reaction, so a group may be only a fragment of its pathway. Arrows are two-way because the pipeline did not curate directions.

- alpha-D-glucose 6-phosphate(2-) ⇌ alpha-D-glucose 1-phosphate(2-) in the intracellular. alpha-D-Glucose 1-phosphate 1,6-phosphomutase (EC 5.4.2.10, 5.4.2.2, 5.4.2.5, 5.4.2.6, 5.4.2.8), encoded by glmM or MetaCyc_GIXL_780_MONOMER.
- H(+) + diphosphate(3-) + UDP-D-glucose(2-) ⇌ H(+) + UTP (3-) + alpha-D-glucose 1-phosphate(2-) in the intracellular. UTP:alpha-D-glucose-1-phosphate uridylyltransferase (EC 2.7.7.9), encoded by MetaCyc_GIXL_1701_MONOMER.
- H(+) + alpha-D-glucose 6-phosphate(2-) + ADP ⇌ ATP + alpha-D-glucose in the intracellular. ATP:alpha-D-glucose 6-phosphotransferase (EC 2.7.1.1, 2.7.1.2), encoded by HALXA_RS09455.
- H2O + lactose ⇌ D-galactopyranose + alpha-D-glucose in the intracellular. Lactose galactohydrolase (EC 3.2.1.108, 3.2.1.23), encoded by lacZ.
- H2O + alpha-D-glucose 6-phosphate(2-) ⇌ phosphate + alpha-D-glucose in the intracellular. alpha-D-Glucose 6-phosphate phosphohydrolase (EC 3.1.3.9), encoded by HALXA_RS09455.
- raffinose + D-galactopyranose ⇌ stachyose + H2O in the intracellular. R03634 (EC 3.2.1.22), encoded by HALXA_RS18465 or HALXA_RS14370 or HALXA_RS15195.
- melibiose + D-galactopyranose ⇌ manninotriose + H2O in the intracellular. R05549 (EC 3.2.1.22), encoded by HALXA_RS18465 or HALXA_RS14370 or HALXA_RS15195.
- H2O + raffinose ⇌ sucrose + D-galactopyranose in the intracellular. Raffinose galactohydrolase (EC 3.2.1.22), encoded by HALXA_RS18465 or HALXA_RS14370 or HALXA_RS15195.
- H2O + 3-beta-D-galactosyl-sn-glycerol ⇌ alditol + D-galactopyranose in the intracellular. Galactosylglycerol galactohydrolase (EC 3.2.1.22), encoded by HALXA_RS18465 or HALXA_RS14370 or HALXA_RS15195.
- H2O + Epimelibiose ⇌ D-mannopyranose + D-galactopyranose in the intracellular. Epimelibiose galactohydrolase (EC 3.2.1.22), encoded by HALXA_RS18465 or HALXA_RS14370 or HALXA_RS15195.
- H2O + 1-O-β-D-glucopyranosyl-D-mannitol ⇌ D-glucitol + D-galactopyranose in the intracellular. Melibiitol galactohydrolase (EC 3.2.1.22), encoded by HALXA_RS18465 or HALXA_RS14370 or HALXA_RS15195.
- H2O + alpha-D-galactosyl-(1->3)-1D-myo-inositol ⇌ myo-inositol + D-galactopyranose in the intracellular. 3-O-alpha-D-Galactosyl-1D-myo-inositol galactohydrolase (EC 3.2.1.22), encoded by HALXA_RS18465 or HALXA_RS14370 or HALXA_RS15195.
- H2O + galactan ⇌ galactan + D-galactopyranose in the intracellular. Galactan galactohydrolase (EC 3.2.1.23), encoded by HALXA_RS18635.
- melibiose + H2O ⇌ D-glucopyranose + D-galactopyranose in the intracellular. melibiose galactohydrolase (EC 3.2.1.20, 3.2.1.22), encoded by HALXA_RS18465 or HALXA_RS14370 or HALXA_RS15195.
- UDP-D-glucose(2-) ⇌ UDP-alpha-D-galactose in the intracellular. UDP-glucose 4-epimerase (EC 5.1.3.2), encoded by HALXA_RS17995 or HALXA_RS18000 or HALXA_RS06725 or HALXA_RS08095 or HALXA_RS08210 or HALXA_RS08285 or HALXA_RS08305 or HALXA_RS11525 or MetaCyc_GIXL_1394_MONOMER or MetaCyc_GIXL_1684_MONOMER or MetaCyc_GIXL_1703_MONOMER or MetaCyc_GIXL_1709_MONOMER or MetaCyc_GIXL_2393_MONOMER or MetaCyc_GIXL_3732_MONOMER.
- D-galactonate ⇌ 2-dehydro-3-deoxy-D-galactonate + H2O in the intracellular. D-Galactonate hydro-lyase (EC 4.2.1.6), encoded by dgoD or MetaCyc_GIXL_2975_MONOMER or MetaCyc_GIXL_3132_MONOMER or MetaCyc_GIXL_3491_MONOMER or MetaCyc_GIXL_3503_MONOMER or MetaCyc_GIXL_3765_MONOMER or MetaCyc_GIXL_3770_MONOMER.

Genes: glmM, MetaCyc_GIXL_780_MONOMER, HALXA_RS09455, HALXA_RS18465, HALXA_RS14370, HALXA_RS15195, lacZ, HALXA_RS17995, HALXA_RS18000, HALXA_RS06725, HALXA_RS08095, HALXA_RS08210, HALXA_RS08285, HALXA_RS08305, HALXA_RS11525, MetaCyc_GIXL_1394_MONOMER, MetaCyc_GIXL_1684_MONOMER, MetaCyc_GIXL_1703_MONOMER, MetaCyc_GIXL_1709_MONOMER, MetaCyc_GIXL_2393_MONOMER, MetaCyc_GIXL_3732_MONOMER, dgoD, MetaCyc_GIXL_2975_MONOMER, MetaCyc_GIXL_3132_MONOMER, MetaCyc_GIXL_3491_MONOMER, MetaCyc_GIXL_3503_MONOMER, MetaCyc_GIXL_3765_MONOMER, MetaCyc_GIXL_3770_MONOMER, HALXA_RS18635, MetaCyc_GIXL_1701_MONOMER